AGORA2 Enterococcus faecium EnGen0318: Propanoate metabolism
Organism: Enterococcus faecium EnGen0318
8 reactions and 14 genes.

1. 2-Hydroxybutyrate:NAD+ Oxidoreductase, EC 1.1.1.27
   2-Hydroxybutyrate + NAD+ <-> 2-Oxobutanoate + H+ + NADH  (cytosol)
   Genes: E6A31_RS12500 [WP_002287399.1] or UKI_RS17065 or UKI_RS13295 or E6A31_RS06465 [WP_002289717.1]
   Rhea 36374; KEGG R01000; MetaNetX MNXR94796

2. 2-Oxobutanoate formate lyase, EC 2.3.1.54
   2-Oxobutanoate + CoA -> Formate + Propanoyl-CoA  (cytosol)
   Genes: UKI_RS18190
   MetaNetX MNXR3938

3. Phosphate acetyltransferase, EC 2.3.1.8
   phosphate + Propanoyl-CoA -> CoA + Propanoyl phosphate  (cytosol)
   Genes: UKI_RS10595 or pta [WP_002287068.1]
   MetaNetX MNXR4501

4. Propionate kinase, EC 2.7.2.1
   ADP + Propanoyl phosphate <-> ATP + Propionate  (cytosol)
   Genes: E6A31_RS11830 [WP_002286171.1] or UKI_RS08355
   MetaNetX MNXR4375

5. S 2 Methyl 3 oxopropanoyl CoA pyruvate carboxyltransferase
   (S)-methylmalonyl-CoA(5-) + Pyruvate <-> Oxaloacetate + Propanoyl-CoA  (cytosol)
   Genes: E6A31_RS06345 [WP_002288872.1] or UKI_RS17180
   MetaNetX MNXR84576

6. Malonyl CoA pyruvate carboxytransferase
   Malonyl-CoA + Pyruvate <-> Acetyl-CoA + Oxaloacetate  (cytosol)
   Genes: E6A31_RS06345 [WP_002288872.1] or UKI_RS17180
   MetaNetX MNXR14578

7. ATP:branched-chain-fatty-acid 1-phosphotransferase
   ATP + H+ + Isobutyrate, 2-Methylpropanoate <-> 2-Methylpropanoyl phosphate + ADP  (cytosol)
   Genes: WP_002286872.1

8. 3-Oxopropanoate:NADP+ oxidoreductase (decarboxylating, CoA-acetylating)
   CoA + 3-oxopropanoate + NADP+ <-> H+ + Malonyl-CoA + NADPH  (cytosol)
   Genes: E6A31_RS02070 [WP_002286873.1] or UKI_RS09720
   MetaNetX MNXR8994

Genes: E6A31_RS12500, UKI_RS17065, UKI_RS13295, E6A31_RS06465, WP_002286872.1, E6A31_RS06345, UKI_RS17180, E6A31_RS02070, UKI_RS09720, UKI_RS18190, E6A31_RS11830, UKI_RS08355, UKI_RS10595, pta